BPE_RA10 (Devlin-Moyer/macaw): nicotine degradation III (VPP pathway)
Organism: an organism or community that the file does not name
3 reactions and 6 genes.

- 2,5-dihydroxypyridine + oxygen -> N-formylmaleamate + H+ in the system. 2,5-dihydroxypyridine dioxygenase (EC 1.13.11.9), encoded by BP0581 or BP1957.
- maleamate + H2O -> ammonium + maleate in the system. maleamate amidohydrolase (EC 3.5.1.107), encoded by BP0582 or BP1958.
- maleate <-> fumarate in the system. maleate isomerase;maleate cis-trans isomerase (EC 5.2.1.1), encoded by BP0579 or BP1955.

Genes: BP0581, BP1957, BP0579, BP1955, BP0582, BP1958